# One carbon pool by folate - Calothrix sp. PCC 7507
KEGG pathway calo00670
Organism: Calothrix sp. PCC 7507 (Prokaryotes > Bacteria > Cyanobacteriota > Calothrix)
Genes are placed on KEGG's reference pathway by orthology. The organism may not use every step.
Class: Metabolism > Metabolism of cofactors and vitamins

## Methionine degradation (module M00035, complete in this genome)
1) L-Methionine => S-Adenosyl-L-methionine. Orthophosphate + Diphosphate + S-Adenosyl-L-methionine <=> ATP + L-Methionine + H2O (R00177, EC 2.5.1.6). Catalysed by S-adenosylmethionine synthetase: Cal7507_2861.
2) S-Adenosyl-L-methionine => S-Adenosyl-L-homocysteine. S-Adenosyl-L-methionine + DNA cytosine <=> S-Adenosyl-L-homocysteine + 5-Methylcytosine in DNA (R04858, EC 2.1.1.37). Catalysed by DNA (cytosine-5)-methyltransferase 1: Cal7507_0613, Cal7507_2543, Cal7507_2797, Cal7507_3340, Cal7507_3582, Cal7507_5505.
3) S-Adenosyl-L-homocysteine => L-Homocysteine. S-Adenosyl-L-homocysteine + H2O <=> Adenosine + L-Homocysteine (R00192, EC 3.13.2.1). Catalysed by adenosylhomocysteinase: Cal7507_4581.
4) L-Serine + L-Homocysteine => L-Cystathionine. L-Serine + L-Homocysteine <=> L-Cystathionine + H2O (R01290, EC 4.2.1.22). Catalysed by cystathionine beta-synthase: Cal7507_6039.

## C1-unit interconversion, prokaryotes (module M00140, partly present)
1) Tetrahydrofolate <=> 5,10-Methylenetetrahydrofolate. 5,10-Methylenetetrahydrofolate + Glycine + H2O <=> Tetrahydrofolate + L-Serine (R00945, EC 2.1.2.1). Catalysed by glycine hydroxymethyltransferase: Cal7507_3782.
2) 5,10-Methylenetetrahydrofolate <=> 5,10-Methenyltetrahydrofolate. 5,10-Methylenetetrahydrofolate + NADP+ <=> 5,10-Methenyltetrahydrofolate + NADPH (R01220, EC 1.5.1.5). Catalysed by methylenetetrahydrofolate dehydrogenase (NADP+) / methenyltetrahydrofolate cyclohydrolase: Cal7507_2673.
3) 5,10-Methenyltetrahydrofolate <=> 10-Formyltetrahydrofolate. 5,10-Methenyltetrahydrofolate + H2O <=> 10-Formyltetrahydrofolate + H+ (R01655, EC 3.5.4.9). Catalysed by methylenetetrahydrofolate dehydrogenase (NADP+) / methenyltetrahydrofolate cyclohydrolase: Cal7507_2673.
4) 10-Formyltetrahydrofolate <=> Tetrahydrofolate. Reaction R00943. No gene is listed for this step.

## Further reactions
L-Cystathionine => L-Cysteine. L-Cystathionine + H2O <=> L-Cysteine + Ammonia + 2-Oxobutanoate (R01001, EC 4.4.1.1). Catalysed by cystathionine gamma-lyase: Cal7507_6038.
5-Methyltetrahydrofolate <=> Tetrahydrofolate. 5-Methyltetrahydrofolate + L-Homocysteine <=> Tetrahydrofolate + L-Methionine (R00946, EC 2.1.1.13). Catalysed by 5-methyltetrahydrofolate--homocysteine methyltransferase: Cal7507_0968.
Tetrahydrofolate <=> 5,10-Methylenetetrahydrofolate. [Protein]-S8-aminomethyldihydrolipoyllysine + Tetrahydrofolate <=> Dihydrolipoylprotein + 5,10-Methylenetetrahydrofolate + Ammonia (R04125, EC 2.1.2.10). Catalysed by glycine cleavage system T protein (aminomethyltransferase): Cal7507_4700.
5,10-Methylenetetrahydrofolate <=> Tetrahydrofolate. 5,10-Methylenetetrahydrofolate + dUMP + NADPH + H+ <=> Tetrahydrofolate + dTMP + NADP+ (R06613, EC 2.1.1.148). Catalysed by thymidylate synthase (FAD): Cal7507_0201.
5,10-Methylenetetrahydrofolate => 5-Methyltetrahydrofolate. 5-Methyltetrahydrofolate + NAD+ <=> 5,10-Methylenetetrahydrofolate + NADH + H+ (R07168, EC 1.5.1.54). Catalysed by methylenetetrahydrofolate reductase (NADH): Cal7507_2228.
5,10-Methenyltetrahydrofolate => Folinic acid. Folinic acid <=> 5,10-Methenyltetrahydrofolate + H2O (R02300, EC 2.1.2.10). Catalysed by glycine cleavage system T protein (aminomethyltransferase): Cal7507_4700.
Folinic acid => 5,10-Methenyltetrahydrofolate. ATP + Folinic acid + H+ <=> ADP + Orthophosphate + 5,10-Methenyltetrahydrofolate (R02301, EC 6.3.3.2). Catalysed by 5-formyltetrahydrofolate cyclo-ligase: Cal7507_2049.
5,10-Methenyltetrahydrofolate => Tetrahydrofolate. 5'-Phosphoribosylglycinamide + 5,10-Methenyltetrahydrofolate + H2O <=> 5'-Phosphoribosyl-N-formylglycinamide + Tetrahydrofolate (R04326, EC 2.1.2.2). Catalysed by phosphoribosylglycinamide formyltransferase 1: Cal7507_4085.
10-Formyltetrahydrofolate => Tetrahydrofolate. 10-Formyltetrahydrofolate + H2O <=> Formate + Tetrahydrofolate (R00944, EC 3.5.1.10). Catalysed by formyltetrahydrofolate deformylase: Cal7507_1092.
10-Formyltetrahydrofolate <=> Tetrahydrofolate. 10-Formyltetrahydrofolate + 5'-Phosphoribosylglycinamide <=> Tetrahydrofolate + 5'-Phosphoribosyl-N-formylglycinamide (R04325, EC 2.1.2.2). Catalysed by phosphoribosylglycinamide formyltransferase 1: Cal7507_4085.
10-Formyltetrahydrofolate <=> Tetrahydrofolate. 10-Formyltetrahydrofolate + 1-(5'-Phosphoribosyl)-5-amino-4-imidazolecarboxamide <=> Tetrahydrofolate + 1-(5'-Phosphoribosyl)-5-formamido-4-imidazolecarboxamide (R04560, EC 2.1.2.3). Catalysed by phosphoribosylaminoimidazolecarboxamide formyltransferase / IMP cyclohydrolase: Cal7507_1466.

## Other genes on the map
Cal7507_4702: Glycine dehydrogenase (decarboxylating) [K00281; EC 1.4.4.2]
Cal7507_5463: dihydrolipoamide dehydrogenase [K00382; EC 1.8.1.4]
Cal7507_4701: Glycine cleavage system H protein [K02437]

## Modules complete in this genome
Methionine degradation (M00035)
Cysteine biosynthesis, homocysteine + serine => cysteine (M00338)
Glycine cleavage system (M00621)
